AGORA2 Streptococcus intermedius JTH08: Vitamin B2 metabolism
Organism: Streptococcus intermedius JTH08
4 reactions and 4 genes.

1. Ferroxidase (FERO), EC 1.16.3.1
   4 Fe2+ + 4 proton + O2 → 4 Fe3+ + 2 Water  (cytosol)
   Genes: g.27005.CDS.608

2. GTP diphosphokinase (GTPDPK), EC 2.7.6.5
   ATP + GTP → AMP + Guanosine 3-diphosphate 5-triphosphate + proton  (cytosol)
   Genes: g.27005.CDS.1453 or g.27005.CDS.1333

3. Riboflavin Kinase (RBFK), EC 2.7.1.26
   ATP + Riboflavin → ADP + FMN + proton  (cytosol)
   Genes: 591365.3.1162_19_17.peg

4. FMN Adenylyltransferase (FMNAT), EC 2.7.7.2
   ATP + FMN + proton → Flavin adenine dinucleotide oxidized + Diphosphate  (cytosol)
   Genes: 591365.3.1162_19_17.peg

Genes: g.27005.CDS.608, 591365.3.1162_19_17.peg, g.27005.CDS.1453, g.27005.CDS.1333